Aminobenzoate degradation in Gardnerella vaginalis
Subsystem of 2702.93 (emmamglass/bacterialvaginosis_interactions), a genome-scale metabolic model of Gardnerella vaginalis. It holds 3 reactions and 3 genes.
The model file names no subsystems; reactions are grouped by the subsystem or pathway that their identifiers have in BiGG, VMH, KEGG or MetaCyc, so a group may be only a fragment of its pathway.
Identifiers like vei:Veis_0353 are KEGG genes, often of other species, which seem to stand in for this genome's matching genes.

reaction | equation | compartment | EC | gene rule | PMID
rxn03869_c: Acylamide aminohydrolase | Benzamide + H2O -> Benzoate + NH3 | cytosol | 3.5.1.4 | vei:Veis_0353 or lagg:B0E33_10030 | -
rxn31962_c: nitrosobenzene:NADP+ oxidoreductase | Nitrobenzol + NADPH + H+ <-> Nitrosobenzene + H2O + NADP | cytosol | 1.7.1.- | ag:AAK26512 | -
rxn32220_c: hydroxylaminobenzene:NADP+ oxidoreductase | NADPH + H+ + Nitrosobenzene <-> N-Hydroxyarylamine + NADP | cytosol | 1.7.1.- | ag:AAK26512 | -

Genes: vei:Veis_0353, lagg:B0E33_10030, ag:AAK26512